Metabolic pathways - Phreatobacter stygius (part 1 of 10)
KEGG pathway pstg01100
Organism: Phreatobacter stygius (Prokaryotes > Bacteria > Alphaproteobacteria > Phreatobacter)
Projected from a reference pathway through KEGG orthologs, so not all of it need apply to this organism.
Class: Pathway map

## Fatty acid biosynthesis, elongation (module M00083, complete in this genome)
(1) Acetyl-[acyl-carrier protein] + Malonyl-[acyl-carrier protein] <=> Acetoacetyl-[acp]. Acetyl-[acyl-carrier protein] + Malonyl-[acyl-carrier protein] <=> Acetoacetyl-[acp] + CO2 + Acyl-carrier protein (R04355, EC 2.3.1.179, 2.3.1.41). Catalysed by 3-oxoacyl-[acyl-carrier-protein] synthase I: fabB (E8M01_08230); 3-oxoacyl-[acyl-carrier-protein] synthase II: E8M01_02480, E8M01_02485, fabF (E8M01_21900), fabF (E8M01_29820).
(2) Acetoacetyl-[acp] <=> (3R)-3-Hydroxybutanoyl-[acyl-carrier protein]. (3R)-3-Hydroxybutanoyl-[acyl-carrier protein] + NADP+ <=> Acetoacetyl-[acp] + NADPH + H+ (R04533, EC 1.1.1.100). Catalysed by 3-oxoacyl-[acyl-carrier protein] reductase: E8M01_00805, E8M01_02475, E8M01_03925, E8M01_05005, E8M01_07530, E8M01_08130, E8M01_10890, E8M01_11075, E8M01_12055, E8M01_17685, E8M01_17935, E8M01_19320, E8M01_23615, E8M01_23680, E8M01_24355, E8M01_24545, E8M01_24790, fabG (E8M01_29810).
(3) (3R)-3-Hydroxybutanoyl-[acyl-carrier protein] <=> But-2-enoyl-[acyl-carrier protein]. (3R)-3-Hydroxybutanoyl-[acyl-carrier protein] <=> But-2-enoyl-[acyl-carrier protein] + H2O (R04428, EC 4.2.1.59). Catalysed by 3-hydroxyacyl-[acyl-carrier protein] dehydratase / trans-2-decenoyl-[acyl-carrier protein] isomerase: fabA (E8M01_08235); 3-hydroxyacyl-[acyl-carrier-protein] dehydratase: E8M01_02490, fabZ (E8M01_31880).
(4) But-2-enoyl-[acyl-carrier protein] <=> Butyryl-[acp]. Butyryl-[acp] + NAD+ <=> But-2-enoyl-[acyl-carrier protein] + NADH + H+ (R04429, EC 1.3.1.9). Catalysed by enoyl-[acyl-carrier protein] reductase I: fabI (E8M01_08225), fabI (E8M01_12910). Alternatively: Butyryl-[acp] + NADP+ <=> But-2-enoyl-[acyl-carrier protein] + NADPH + H+ (R04430, EC 1.3.1.10). Catalysed by enoyl-[acyl-carrier protein] reductase I: fabI.
(5) Butyryl-[acp] + Malonyl-[acyl-carrier protein] <=> 3-Oxohexanoyl-[acp]. Butyryl-[acp] + Malonyl-[acyl-carrier protein] <=> 3-Oxohexanoyl-[acp] + CO2 + Acyl-carrier protein (R04952, EC 2.3.1.179, 2.3.1.41). Catalysed by 3-oxoacyl-[acyl-carrier-protein] synthase I: fabB; 3-oxoacyl-[acyl-carrier-protein] synthase II: E8M01_02480, E8M01_02485, fabF.
(6) 3-Oxohexanoyl-[acp] <=> (3R)-3-Hydroxyhexanoyl-[acyl-carrier protein]. (3R)-3-Hydroxyhexanoyl-[acyl-carrier protein] + NADP+ <=> 3-Oxohexanoyl-[acp] + NADPH + H+ (R04953, EC 1.1.1.100). Catalysed by 3-oxoacyl-[acyl-carrier protein] reductase: E8M01_00805, E8M01_02475, E8M01_03925, E8M01_05005, E8M01_07530, E8M01_08130, E8M01_10890, E8M01_11075, E8M01_12055, E8M01_17685, E8M01_17935, E8M01_19320, E8M01_23615, E8M01_23680, E8M01_24355, E8M01_24545, E8M01_24790, fabG.
(7) (3R)-3-Hydroxyhexanoyl-[acyl-carrier protein] <=> trans-Hex-2-enoyl-[acp]. (3R)-3-Hydroxyhexanoyl-[acyl-carrier protein] <=> trans-Hex-2-enoyl-[acp] + H2O (R04954, EC 4.2.1.59). Catalysed by 3-hydroxyacyl-[acyl-carrier protein] dehydratase / trans-2-decenoyl-[acyl-carrier protein] isomerase: fabA; 3-hydroxyacyl-[acyl-carrier-protein] dehydratase: E8M01_02490, fabZ.
(8) trans-Hex-2-enoyl-[acp] <=> Hexanoyl-[acp]. Hexanoyl-[acp] + NAD+ <=> trans-Hex-2-enoyl-[acp] + NADH + H+ (R04955, EC 1.3.1.9). Catalysed by enoyl-[acyl-carrier protein] reductase I: fabI. Alternatively: Hexanoyl-[acp] + NADP+ <=> trans-Hex-2-enoyl-[acp] + NADPH + H+ (R04956, EC 1.3.1.10). Catalysed by enoyl-[acyl-carrier protein] reductase I: fabI.
(9) Hexanoyl-[acp] + Malonyl-[acyl-carrier protein] <=> 3-Oxooctanoyl-[acp]. Hexanoyl-[acp] + Malonyl-[acyl-carrier protein] <=> 3-Oxooctanoyl-[acp] + CO2 + Acyl-carrier protein (R04957, EC 2.3.1.179, 2.3.1.41). Catalysed by 3-oxoacyl-[acyl-carrier-protein] synthase I: fabB; 3-oxoacyl-[acyl-carrier-protein] synthase II: E8M01_02480, E8M01_02485, fabF.
(10) 3-Oxooctanoyl-[acp] <=> (3R)-3-Hydroxyoctanoyl-[acyl-carrier protein]. (3R)-3-Hydroxyoctanoyl-[acyl-carrier protein] + NADP+ <=> 3-Oxooctanoyl-[acp] + NADPH + H+ (R04536, EC 1.1.1.100). Catalysed by 3-oxoacyl-[acyl-carrier protein] reductase: E8M01_00805, E8M01_02475, E8M01_03925, E8M01_05005, E8M01_07530, E8M01_08130, E8M01_10890, E8M01_11075, E8M01_12055, E8M01_17685, E8M01_17935, E8M01_19320, E8M01_23615, E8M01_23680, E8M01_24355, E8M01_24545, E8M01_24790, fabG.
(11) (3R)-3-Hydroxyoctanoyl-[acyl-carrier protein] <=> trans-Oct-2-enoyl-[acp]. (3R)-3-Hydroxyoctanoyl-[acyl-carrier protein] <=> trans-Oct-2-enoyl-[acp] + H2O (R04537, EC 4.2.1.59). Catalysed by 3-hydroxyacyl-[acyl-carrier protein] dehydratase / trans-2-decenoyl-[acyl-carrier protein] isomerase: fabA; 3-hydroxyacyl-[acyl-carrier-protein] dehydratase: E8M01_02490, fabZ.
(12) trans-Oct-2-enoyl-[acp] <=> Octanoyl-[acp]. Octanoyl-[acp] + NAD+ <=> trans-Oct-2-enoyl-[acp] + NADH + H+ (R04958, EC 1.3.1.9). Catalysed by enoyl-[acyl-carrier protein] reductase I: fabI. Alternatively: Octanoyl-[acp] + NADP+ <=> trans-Oct-2-enoyl-[acp] + NADPH + H+ (R04959, EC 1.3.1.10). Catalysed by enoyl-[acyl-carrier protein] reductase I: fabI.
(13) Octanoyl-[acp] + Malonyl-[acyl-carrier protein] <=> 3-Oxodecanoyl-[acp]. Octanoyl-[acp] + Malonyl-[acyl-carrier protein] <=> 3-Oxodecanoyl-[acp] + CO2 + Acyl-carrier protein (R04960, EC 2.3.1.179, 2.3.1.41). Catalysed by 3-oxoacyl-[acyl-carrier-protein] synthase I: fabB; 3-oxoacyl-[acyl-carrier-protein] synthase II: E8M01_02480, E8M01_02485, fabF.
(14) 3-Oxodecanoyl-[acp] <=> (3R)-3-Hydroxydecanoyl-[acyl-carrier protein]. (3R)-3-Hydroxydecanoyl-[acyl-carrier protein] + NADP+ <=> 3-Oxodecanoyl-[acp] + NADPH (R04534, EC 1.1.1.100). Catalysed by 3-oxoacyl-[acyl-carrier protein] reductase: E8M01_00805, E8M01_02475, E8M01_03925, E8M01_05005, E8M01_07530, E8M01_08130, E8M01_10890, E8M01_11075, E8M01_12055, E8M01_17685, E8M01_17935, E8M01_19320, E8M01_23615, E8M01_23680, E8M01_24355, E8M01_24545, E8M01_24790, fabG.
(15) (3R)-3-Hydroxydecanoyl-[acyl-carrier protein] <=> trans-Dec-2-enoyl-[acp]. (3R)-3-Hydroxydecanoyl-[acyl-carrier protein] <=> trans-Dec-2-enoyl-[acp] + H2O (R04535, EC 4.2.1.59). Catalysed by 3-hydroxyacyl-[acyl-carrier protein] dehydratase / trans-2-decenoyl-[acyl-carrier protein] isomerase: fabA; 3-hydroxyacyl-[acyl-carrier-protein] dehydratase: E8M01_02490, fabZ.
(16) trans-Dec-2-enoyl-[acp] <=> Decanoyl-[acp]. Decanoyl-[acp] + NAD+ <=> trans-Dec-2-enoyl-[acp] + NADH + H+ (R04961, EC 1.3.1.9). Catalysed by enoyl-[acyl-carrier protein] reductase I: fabI. Alternatively: Decanoyl-[acp] + NADP+ <=> trans-Dec-2-enoyl-[acp] + NADPH + H+ (R04962, EC 1.3.1.10). Catalysed by enoyl-[acyl-carrier protein] reductase I: fabI.
(17) Decanoyl-[acp] + Malonyl-[acyl-carrier protein] <=> 3-Oxododecanoyl-[acp]. Decanoyl-[acp] + Malonyl-[acyl-carrier protein] <=> 3-Oxododecanoyl-[acp] + CO2 + Acyl-carrier protein (R04963, EC 2.3.1.179, 2.3.1.41). Catalysed by 3-oxoacyl-[acyl-carrier-protein] synthase I: fabB; 3-oxoacyl-[acyl-carrier-protein] synthase II: E8M01_02480, E8M01_02485, fabF.
(18) 3-Oxododecanoyl-[acp] <=> (3R)-3-Hydroxydodecanoyl-[acyl-carrier protein]. (3R)-3-Hydroxydodecanoyl-[acyl-carrier protein] + NADP+ <=> 3-Oxododecanoyl-[acp] + NADPH + H+ (R04964, EC 1.1.1.100). Catalysed by 3-oxoacyl-[acyl-carrier protein] reductase: E8M01_00805, E8M01_02475, E8M01_03925, E8M01_05005, E8M01_07530, E8M01_08130, E8M01_10890, E8M01_11075, E8M01_12055, E8M01_17685, E8M01_17935, E8M01_19320, E8M01_23615, E8M01_23680, E8M01_24355, E8M01_24545, E8M01_24790, fabG.
(19) (3R)-3-Hydroxydodecanoyl-[acyl-carrier protein] <=> trans-Dodec-2-enoyl-[acp]. (3R)-3-Hydroxydodecanoyl-[acyl-carrier protein] <=> trans-Dodec-2-enoyl-[acp] + H2O (R04965, EC 4.2.1.59). Catalysed by 3-hydroxyacyl-[acyl-carrier protein] dehydratase / trans-2-decenoyl-[acyl-carrier protein] isomerase: fabA; 3-hydroxyacyl-[acyl-carrier-protein] dehydratase: E8M01_02490, fabZ.
(20) trans-Dodec-2-enoyl-[acp] <=> Dodecanoyl-[acyl-carrier protein]. Dodecanoyl-[acyl-carrier protein] + NAD+ <=> trans-Dodec-2-enoyl-[acp] + NADH + H+ (R04724, EC 1.3.1.9). Catalysed by enoyl-[acyl-carrier protein] reductase I: fabI. Alternatively: Dodecanoyl-[acyl-carrier protein] + NADP+ <=> trans-Dodec-2-enoyl-[acp] + NADPH + H+ (R04725, EC 1.3.1.10). Catalysed by enoyl-[acyl-carrier protein] reductase I: fabI.
(21) Dodecanoyl-[acyl-carrier protein] + Malonyl-[acyl-carrier protein] <=> 3-Oxotetradecanoyl-[acp]. Dodecanoyl-[acyl-carrier protein] + Malonyl-[acyl-carrier protein] <=> 3-Oxotetradecanoyl-[acp] + CO2 + Acyl-carrier protein (R04726, EC 2.3.1.179, 2.3.1.41). Catalysed by 3-oxoacyl-[acyl-carrier-protein] synthase I: fabB; 3-oxoacyl-[acyl-carrier-protein] synthase II: E8M01_02480, E8M01_02485, fabF.
(22) 3-Oxotetradecanoyl-[acp] <=> (3R)-3-Hydroxytetradecanoyl-[acyl-carrier protein]. (3R)-3-Hydroxytetradecanoyl-[acyl-carrier protein] + NADP+ <=> 3-Oxotetradecanoyl-[acp] + NADPH + H+ (R04566, EC 1.1.1.100). Catalysed by 3-oxoacyl-[acyl-carrier protein] reductase: E8M01_00805, E8M01_02475, E8M01_03925, E8M01_05005, E8M01_07530, E8M01_08130, E8M01_10890, E8M01_11075, E8M01_12055, E8M01_17685, E8M01_17935, E8M01_19320, E8M01_23615, E8M01_23680, E8M01_24355, E8M01_24545, E8M01_24790, fabG.
(23) (3R)-3-Hydroxytetradecanoyl-[acyl-carrier protein] <=> trans-Tetradec-2-enoyl-[acp]. (3R)-3-Hydroxytetradecanoyl-[acyl-carrier protein] <=> trans-Tetradec-2-enoyl-[acp] + H2O (R04568, EC 4.2.1.59). Catalysed by 3-hydroxyacyl-[acyl-carrier protein] dehydratase / trans-2-decenoyl-[acyl-carrier protein] isomerase: fabA; 3-hydroxyacyl-[acyl-carrier-protein] dehydratase: E8M01_02490, fabZ.
(24) trans-Tetradec-2-enoyl-[acp] <=> Tetradecanoyl-[acp]. Tetradecanoyl-[acp] + NAD+ <=> trans-Tetradec-2-enoyl-[acp] + NADH + H+ (R04966, EC 1.3.1.9). Catalysed by enoyl-[acyl-carrier protein] reductase I: fabI. Alternatively: Tetradecanoyl-[acp] + NADP+ <=> trans-Tetradec-2-enoyl-[acp] + NADPH + H+ (R04967, EC 1.3.1.10). Catalysed by enoyl-[acyl-carrier protein] reductase I: fabI.
(25) Tetradecanoyl-[acp] + Malonyl-[acyl-carrier protein] <=> 3-Oxohexadecanoyl-[acp]. Tetradecanoyl-[acp] + Malonyl-[acyl-carrier protein] <=> 3-Oxohexadecanoyl-[acp] + CO2 + Acyl-carrier protein (R04968, EC 2.3.1.179, 2.3.1.41). Catalysed by 3-oxoacyl-[acyl-carrier-protein] synthase I: fabB; 3-oxoacyl-[acyl-carrier-protein] synthase II: E8M01_02480, E8M01_02485, fabF.
(26) 3-Oxohexadecanoyl-[acp] <=> (3R)-3-Hydroxypalmitoyl-[acyl-carrier protein]. (3R)-3-Hydroxypalmitoyl-[acyl-carrier protein] + NADP+ <=> 3-Oxohexadecanoyl-[acp] + NADPH + H+ (R04543, EC 1.1.1.100). Catalysed by 3-oxoacyl-[acyl-carrier protein] reductase: E8M01_00805, E8M01_02475, E8M01_03925, E8M01_05005, E8M01_07530, E8M01_08130, E8M01_10890, E8M01_11075, E8M01_12055, E8M01_17685, E8M01_17935, E8M01_19320, E8M01_23615, E8M01_23680, E8M01_24355, E8M01_24545, E8M01_24790, fabG.
(27) (3R)-3-Hydroxypalmitoyl-[acyl-carrier protein] <=> trans-Hexadec-2-enoyl-[acp]. (3R)-3-Hydroxypalmitoyl-[acyl-carrier protein] <=> trans-Hexadec-2-enoyl-[acp] + H2O (R04544, EC 4.2.1.59). Catalysed by 3-hydroxyacyl-[acyl-carrier protein] dehydratase / trans-2-decenoyl-[acyl-carrier protein] isomerase: fabA; 3-hydroxyacyl-[acyl-carrier-protein] dehydratase: E8M01_02490, fabZ.
(28) trans-Hexadec-2-enoyl-[acp] <=> Hexadecanoyl-[acp]. Hexadecanoyl-[acp] + NAD+ <=> trans-Hexadec-2-enoyl-[acp] + NADH + H+ (R04969, EC 1.3.1.9). Catalysed by enoyl-[acyl-carrier protein] reductase I: fabI. Alternatively: Hexadecanoyl-[acp] + NADP+ <=> trans-Hexadec-2-enoyl-[acp] + NADPH + H+ (R04970, EC 1.3.1.10). Catalysed by enoyl-[acyl-carrier protein] reductase I: fabI.

## beta-Oxidation (module M00087, complete in this genome)
(1) Palmitoyl-CoA <=> trans-Hexadec-2-enoyl-CoA. Palmitoyl-CoA + FAD <=> trans-Hexadec-2-enoyl-CoA + FADH2 (R01279, EC 1.3.8.7, 1.3.8.8). Catalysed by acyl-CoA dehydrogenase: E8M01_03140, E8M01_05210, E8M01_05555, E8M01_12885, E8M01_13195, E8M01_14425, E8M01_15405, E8M01_20365, E8M01_20650, E8M01_23690, E8M01_24200, E8M01_29265; long-chain-acyl-CoA dehydrogenase: E8M01_03190, E8M01_15085.
(2) trans-Hexadec-2-enoyl-CoA <=> (S)-3-Hydroxyhexadecanoyl-CoA. (S)-3-Hydroxyhexadecanoyl-CoA <=> trans-Hexadec-2-enoyl-CoA + H2O (R04738, EC 4.2.1.17). Catalysed by enoyl-CoA hydratase: E8M01_14005, E8M01_15500; 3-hydroxyacyl-CoA dehydrogenase / enoyl-CoA hydratase / 3-hydroxybutyryl-CoA epimerase: E8M01_15095, E8M01_27420.
(3) (S)-3-Hydroxyhexadecanoyl-CoA <=> 3-Oxopalmitoyl-CoA. (S)-3-Hydroxyhexadecanoyl-CoA + NAD+ <=> 3-Oxopalmitoyl-CoA + NADH + H+ (R04737, EC 1.1.1.35). Catalysed by 3-hydroxyacyl-CoA dehydrogenase / enoyl-CoA hydratase / 3-hydroxybutyryl-CoA epimerase: E8M01_15095, E8M01_27420.
(4) 3-Oxopalmitoyl-CoA <=> Tetradecanoyl-CoA + Acetyl-CoA. Reaction R03991. No gene is listed for this step.
(5) Tetradecanoyl-CoA <=> trans-Tetradec-2-enoyl-CoA. Tetradecanoyl-CoA + FAD <=> trans-Tetradec-2-enoyl-CoA + FADH2 (R03990, EC 1.3.8.7, 1.3.8.8). Catalysed by acyl-CoA dehydrogenase: E8M01_03140, E8M01_05210, E8M01_05555, E8M01_12885, E8M01_13195, E8M01_14425, E8M01_15405, E8M01_20365, E8M01_20650, E8M01_23690, E8M01_24200, E8M01_29265; long-chain-acyl-CoA dehydrogenase: E8M01_03190, E8M01_15085.
(6) trans-Tetradec-2-enoyl-CoA <=> (S)-3-Hydroxytetradecanoyl-CoA. (S)-3-Hydroxytetradecanoyl-CoA <=> trans-Tetradec-2-enoyl-CoA + H2O (R04740, EC 4.2.1.17). Catalysed by enoyl-CoA hydratase: E8M01_14005, E8M01_15500; 3-hydroxyacyl-CoA dehydrogenase / enoyl-CoA hydratase / 3-hydroxybutyryl-CoA epimerase: E8M01_15095, E8M01_27420.
(7) (S)-3-Hydroxytetradecanoyl-CoA <=> 3-Oxotetradecanoyl-CoA. (S)-3-Hydroxytetradecanoyl-CoA + NAD+ <=> 3-Oxotetradecanoyl-CoA + NADH (R04739, EC 1.1.1.35). Catalysed by 3-hydroxyacyl-CoA dehydrogenase / enoyl-CoA hydratase / 3-hydroxybutyryl-CoA epimerase: E8M01_15095, E8M01_27420.
(8) 3-Oxotetradecanoyl-CoA <=> Lauroyl-CoA + Acetyl-CoA. Reaction R03858. No gene is listed for this step.
(9) Lauroyl-CoA <=> 2-trans-Dodecenoyl-CoA. Lauroyl-CoA + FAD <=> 2-trans-Dodecenoyl-CoA + FADH2 (R03857, EC 1.3.8.7, 1.3.8.8). Catalysed by acyl-CoA dehydrogenase: E8M01_03140, E8M01_05210, E8M01_05555, E8M01_12885, E8M01_13195, E8M01_14425, E8M01_15405, E8M01_20365, E8M01_20650, E8M01_23690, E8M01_24200, E8M01_29265; long-chain-acyl-CoA dehydrogenase: E8M01_03190, E8M01_15085.
(10) 2-trans-Dodecenoyl-CoA <=> (S)-3-Hydroxydodecanoyl-CoA. (S)-3-Hydroxydodecanoyl-CoA <=> 2-trans-Dodecenoyl-CoA + H2O (R04170, EC 4.2.1.17). Catalysed by enoyl-CoA hydratase: E8M01_14005, E8M01_15500; 3-hydroxyacyl-CoA dehydrogenase / enoyl-CoA hydratase / 3-hydroxybutyryl-CoA epimerase: E8M01_15095, E8M01_27420.
(11) (S)-3-Hydroxydodecanoyl-CoA <=> 3-Oxododecanoyl-CoA. (S)-3-Hydroxydodecanoyl-CoA + NAD+ <=> 3-Oxododecanoyl-CoA + NADH + H+ (R04741, EC 1.1.1.35). Catalysed by 3-hydroxyacyl-CoA dehydrogenase / enoyl-CoA hydratase / 3-hydroxybutyryl-CoA epimerase: E8M01_15095, E8M01_27420.
(12) 3-Oxododecanoyl-CoA <=> Decanoyl-CoA + Acetyl-CoA. Reaction R04742. No gene is listed for this step.
(13) Decanoyl-CoA <=> trans-Dec-2-enoyl-CoA. Decanoyl-CoA + FAD <=> trans-Dec-2-enoyl-CoA + FADH2 (R04754, EC 1.3.8.7, 1.3.8.8). Catalysed by acyl-CoA dehydrogenase: E8M01_03140, E8M01_05210, E8M01_05555, E8M01_12885, E8M01_13195, E8M01_14425, E8M01_15405, E8M01_20365, E8M01_20650, E8M01_23690, E8M01_24200, E8M01_29265; long-chain-acyl-CoA dehydrogenase: E8M01_03190, E8M01_15085.
(14) trans-Dec-2-enoyl-CoA <=> (S)-Hydroxydecanoyl-CoA. (S)-Hydroxydecanoyl-CoA <=> trans-Dec-2-enoyl-CoA + H2O (R04744, EC 4.2.1.17). Catalysed by enoyl-CoA hydratase: E8M01_14005, E8M01_15500; 3-hydroxyacyl-CoA dehydrogenase / enoyl-CoA hydratase / 3-hydroxybutyryl-CoA epimerase: E8M01_15095, E8M01_27420.
(15) (S)-Hydroxydecanoyl-CoA <=> 3-Oxodecanoyl-CoA. Reaction R04743. No gene is listed for this step.
(16) 3-Oxodecanoyl-CoA <=> Octanoyl-CoA + Acetyl-CoA. Reaction R03778. No gene is listed for this step.
(17) Octanoyl-CoA <=> trans-Oct-2-enoyl-CoA. Octanoyl-CoA + FAD <=> trans-Oct-2-enoyl-CoA + FADH2 (R03777, EC 1.3.8.7, 1.3.8.8). Catalysed by acyl-CoA dehydrogenase: E8M01_03140, E8M01_05210, E8M01_05555, E8M01_12885, E8M01_13195, E8M01_14425, E8M01_15405, E8M01_20365, E8M01_20650, E8M01_23690, E8M01_24200, E8M01_29265; long-chain-acyl-CoA dehydrogenase: E8M01_03190, E8M01_15085.
(18) trans-Oct-2-enoyl-CoA <=> (S)-3-Hydroxyoctanoyl-CoA. (S)-3-Hydroxyoctanoyl-CoA <=> trans-Oct-2-enoyl-CoA + H2O (R04746, EC 4.2.1.17). Catalysed by enoyl-CoA hydratase: E8M01_14005, E8M01_15500; 3-hydroxyacyl-CoA dehydrogenase / enoyl-CoA hydratase / 3-hydroxybutyryl-CoA epimerase: E8M01_15095, E8M01_27420.
(19) (S)-3-Hydroxyoctanoyl-CoA <=> 3-Oxooctanoyl-CoA. (S)-3-Hydroxyoctanoyl-CoA + NAD+ <=> 3-Oxooctanoyl-CoA + NADH + H+ (R04745, EC 1.1.1.35). Catalysed by 3-hydroxyacyl-CoA dehydrogenase / enoyl-CoA hydratase / 3-hydroxybutyryl-CoA epimerase: E8M01_15095, E8M01_27420.
(20) 3-Oxooctanoyl-CoA <=> Hexanoyl-CoA + Acetyl-CoA. Reaction R04747. No gene is listed for this step.
(21) Hexanoyl-CoA <=> trans-Hex-2-enoyl-CoA. Hexanoyl-CoA + FAD <=> trans-Hex-2-enoyl-CoA + FADH2 (R04751, EC 1.3.8.7, 1.3.8.8). Catalysed by acyl-CoA dehydrogenase: E8M01_03140, E8M01_05210, E8M01_05555, E8M01_12885, E8M01_13195, E8M01_14425, E8M01_15405, E8M01_20365, E8M01_20650, E8M01_23690, E8M01_24200, E8M01_29265; long-chain-acyl-CoA dehydrogenase: E8M01_03190, E8M01_15085.
(22) trans-Hex-2-enoyl-CoA <=> (S)-Hydroxyhexanoyl-CoA. (S)-Hydroxyhexanoyl-CoA <=> trans-Hex-2-enoyl-CoA + H2O (R04749, EC 4.2.1.17). Catalysed by enoyl-CoA hydratase: E8M01_14005, E8M01_15500; 3-hydroxyacyl-CoA dehydrogenase / enoyl-CoA hydratase / 3-hydroxybutyryl-CoA epimerase: E8M01_15095, E8M01_27420.
(23) (S)-Hydroxyhexanoyl-CoA <=> 3-Oxohexanoyl-CoA. (S)-Hydroxyhexanoyl-CoA + NAD+ <=> 3-Oxohexanoyl-CoA + NADH + H+ (R04748, EC 1.1.1.35). Catalysed by 3-hydroxyacyl-CoA dehydrogenase / enoyl-CoA hydratase / 3-hydroxybutyryl-CoA epimerase: E8M01_15095, E8M01_27420.
(24) 3-Oxohexanoyl-CoA <=> Butanoyl-CoA + Acetyl-CoA. Acetyl-CoA + Butanoyl-CoA <=> CoA + 3-Oxohexanoyl-CoA (R01177, EC 2.3.1.9). Catalysed by acetyl-CoA C-acetyltransferase: E8M01_03175, E8M01_06420, E8M01_10520, E8M01_11670, E8M01_13650, E8M01_15090, E8M01_15375, E8M01_22690, E8M01_27415.
(25) Butanoyl-CoA <=> Crotonoyl-CoA. Butanoyl-CoA + FAD <=> FADH2 + Crotonoyl-CoA (R01175, EC 1.3.8.7). Catalysed by acyl-CoA dehydrogenase: E8M01_03140, E8M01_05210, E8M01_05555, E8M01_12885, E8M01_13195, E8M01_14425, E8M01_15405, E8M01_20365, E8M01_20650, E8M01_23690, E8M01_24200, E8M01_29265.
(26) Crotonoyl-CoA <=> (S)-3-Hydroxybutanoyl-CoA. (S)-3-Hydroxybutanoyl-CoA <=> Crotonoyl-CoA + H2O (R03026, EC 4.2.1.150, 4.2.1.17). Catalysed by enoyl-CoA hydratase: E8M01_14005, E8M01_15500; short-chain-enoyl-CoA hydratase: E8M01_04835, E8M01_17835, E8M01_25880; 3-hydroxyacyl-CoA dehydrogenase / enoyl-CoA hydratase / 3-hydroxybutyryl-CoA epimerase: E8M01_15095, E8M01_27420.
(27) (S)-3-Hydroxybutanoyl-CoA <=> Acetoacetyl-CoA. (S)-3-Hydroxybutanoyl-CoA + NAD+ <=> Acetoacetyl-CoA + NADH + H+ (R01975, EC 1.1.1.35). Catalysed by 3-hydroxyacyl-CoA dehydrogenase / enoyl-CoA hydratase / 3-hydroxybutyryl-CoA epimerase: E8M01_15095, E8M01_27420.
(28) Acetoacetyl-CoA <=> Acetyl-CoA. 2 Acetyl-CoA <=> CoA + Acetoacetyl-CoA (R00238, EC 2.3.1.9). Catalysed by acetyl-CoA C-acetyltransferase: E8M01_03175, E8M01_06420, E8M01_10520, E8M01_11670, E8M01_13650, E8M01_15090, E8M01_15375, E8M01_22690, E8M01_27415.

## Citrate cycle (TCA cycle, Krebs cycle) (module M00009, complete in this genome)
(1) Acetyl-CoA + Oxaloacetate <=> Citrate. Citrate + CoA <=> Acetyl-CoA + H2O + Oxaloacetate (R00351, EC 2.3.3.1). Catalysed by citrate synthase: E8M01_12310, E8M01_12315, gltA (E8M01_31860).
(2) Citrate <=> Isocitrate. Citrate <=> cis-Aconitate + H2O (R01325, EC 4.2.1.3). Catalysed by aconitate hydratase: acnA (E8M01_10435). Then: Isocitrate <=> cis-Aconitate + H2O (R01900, EC 4.2.1.3). Catalysed by aconitate hydratase: acnA. Alternatively: Citrate <=> Isocitrate (R01324, EC 4.2.1.3). Catalysed by aconitate hydratase: acnA.
(3) Isocitrate <=> 2-Oxoglutarate. Isocitrate + NADP+ <=> Oxalosuccinate + NADPH + H+ (R01899, EC 1.1.1.42). Catalysed by isocitrate dehydrogenase: E8M01_00710. Then: Oxalosuccinate <=> 2-Oxoglutarate + CO2 (R00268, EC 1.1.1.42). Catalysed by isocitrate dehydrogenase: E8M01_00710. Alternatively: Isocitrate + NADP+ <=> 2-Oxoglutarate + CO2 + NADPH + H+ (R00267, EC 1.1.1.42). Catalysed by isocitrate dehydrogenase: E8M01_00710.
(4) 2-Oxoglutarate + Enzyme N6-(lipoyl)lysine => [Dihydrolipoyllysine-residue succinyltransferase] S-succinyldihydrolipoyllysine. 2-Oxoglutarate + Thiamin diphosphate <=> 3-Carboxy-1-hydroxypropyl-ThPP + CO2 (R00621, EC 1.2.4.2). Catalysed by 2-oxoglutarate dehydrogenase E1 component: E8M01_19040. Then: 3-Carboxy-1-hydroxypropyl-ThPP + Enzyme N6-(lipoyl)lysine <=> [Dihydrolipoyllysine-residue succinyltransferase] S-succinyldihydrolipoyllysine + Thiamin diphosphate (R03316, EC 1.2.4.2). Catalysed by 2-oxoglutarate dehydrogenase E1 component: E8M01_19040. Alternatively: 2-Oxoglutarate + Enzyme N6-(lipoyl)lysine <=> [Dihydrolipoyllysine-residue succinyltransferase] S-succinyldihydrolipoyllysine + CO2 (R01700, EC 1.2.4.2). Catalysed by 2-oxoglutarate dehydrogenase E1 component: E8M01_19040.
(5) [Dihydrolipoyllysine-residue succinyltransferase] S-succinyldihydrolipoyllysine => Succinyl-CoA + Enzyme N6-(dihydrolipoyl)lysine. Succinyl-CoA + Enzyme N6-(dihydrolipoyl)lysine <=> CoA + [Dihydrolipoyllysine-residue succinyltransferase] S-succinyldihydrolipoyllysine (R02570, EC 2.3.1.61). Catalysed by 2-oxoglutarate dehydrogenase E2 component (dihydrolipoamide succinyltransferase): odhB (E8M01_19035).
(6) Enzyme N6-(dihydrolipoyl)lysine <=> Enzyme N6-(lipoyl)lysine. Enzyme N6-(dihydrolipoyl)lysine + NAD+ <=> Enzyme N6-(lipoyl)lysine + NADH + H+ (R07618, EC 1.8.1.4). Catalysed by dihydrolipoyl dehydrogenase: lpdA (E8M01_07115), E8M01_19015, lpdA (E8M01_30745).
  Alternative to steps 4-5: 2-Oxoglutarate <=> Succinyl-CoA. 2 Reduced ferredoxin + Succinyl-CoA + CO2 + 2 H+ <=> 2 Oxidized ferredoxin + 2-Oxoglutarate + CoA (R01197, EC 1.2.7.11, 1.2.7.3). Catalysed by 2-oxoglutarate/2-oxoacid ferredoxin oxidoreductase subunit alpha: E8M01_18390; 2-oxoglutarate/2-oxoacid ferredoxin oxidoreductase subunit beta: E8M01_18395.
(7) Succinyl-CoA <=> Succinate. ATP + Succinate + CoA <=> ADP + Orthophosphate + Succinyl-CoA (R00405, EC 6.2.1.5). Catalysed by succinyl-CoA synthetase alpha subunit: sucD (E8M01_11795), sucD (E8M01_11840), sucD (E8M01_19045); succinyl-CoA synthetase beta subunit: sucC (E8M01_11790), sucC (E8M01_11845).
(8) Succinate <=> Fumarate. Quinone + Succinate <=> Hydroquinone + Fumarate (R02164, EC 1.3.5.1). Catalysed by succinate dehydrogenase flavoprotein subunit: E8M01_19095; succinate dehydrogenase iron-sulfur subunit: E8M01_17180; succinate dehydrogenase cytochrome b subunit: sdhC (E8M01_19085); succinate dehydrogenase membrane anchor subunit: sdhD (E8M01_19090).
(9) Fumarate <=> (S)-Malate. (S)-Malate <=> Fumarate + H2O (R01082, EC 4.2.1.2). Catalysed by fumarate hydratase, class I: E8M01_01180; fumarate hydratase subunit alpha: E8M01_30365; fumarate hydratase subunit beta: E8M01_30360; fumarate hydratase, class II: fumC (E8M01_20085).
(10) (S)-Malate <=> Oxaloacetate. (S)-Malate + NAD+ <=> Oxaloacetate + NADH + H+ (R00342, EC 1.1.1.37). Catalysed by malate dehydrogenase: mdh (E8M01_19060).

## Valine/isoleucine biosynthesis, pyruvate => valine / 2-oxobutanoate => isoleucine (module M00019, complete in this genome)
(1) Pyruvate <=> (S)-2-Acetolactate. (S)-2-Acetolactate + CO2 <=> 2 Pyruvate (R00226, EC 2.2.1.6). Catalysed by acetolactate synthase I/II/III large subunit: E8M01_08255, E8M01_10305, E8M01_15250, E8M01_18225, E8M01_18905, E8M01_19915, E8M01_20495, E8M01_22440, E8M01_24740, E8M01_31340; acetolactate synthase I/III small subunit: ilvN (E8M01_18900).
(2) (S)-2-Acetolactate <=> 3-Hydroxy-3-methyl-2-oxobutanoic acid (R05071, EC 1.1.1.86). Catalysed by ketol-acid reductoisomerase: ilvC (E8M01_18890).
(3) 3-Hydroxy-3-methyl-2-oxobutanoic acid => (R)-2,3-Dihydroxy-3-methylbutanoate. (R)-2,3-Dihydroxy-3-methylbutanoate + NADP+ <=> 3-Hydroxy-3-methyl-2-oxobutanoic acid + NADPH + H+ (R04440, EC 1.1.1.86). Catalysed by ketol-acid reductoisomerase: ilvC.
  Alternative to steps 2-3: (S)-2-Acetolactate => (R)-2,3-Dihydroxy-3-methylbutanoate. (R)-2,3-Dihydroxy-3-methylbutanoate + NADP+ <=> (S)-2-Acetolactate + NADPH + H+ (R04439, EC 1.1.1.86). Catalysed by ketol-acid reductoisomerase: ilvC.
(4) (R)-2,3-Dihydroxy-3-methylbutanoate <=> 3-Methyl-2-oxobutanoic acid. (R)-2,3-Dihydroxy-3-methylbutanoate <=> 3-Methyl-2-oxobutanoic acid + H2O (R04441, EC 4.2.1.9). Catalysed by dihydroxy-acid dehydratase: ilvD (E8M01_06415), ilvD (E8M01_33965).
(5) 3-Methyl-2-oxobutanoic acid <=> L-Valine. L-Valine + 2-Oxoglutarate <=> 3-Methyl-2-oxobutanoic acid + L-Glutamate (R01214, EC 2.6.1.42). Catalysed by branched-chain amino acid aminotransferase: E8M01_05300, E8M01_21130.
(6) New starting compound: 2-Oxobutanoate <=> (S)-2-Aceto-2-hydroxybutanoate. Pyruvate + 2-Oxobutanoate <=> (S)-2-Aceto-2-hydroxybutanoate + CO2 (R08648, EC 2.2.1.6). Catalysed by acetolactate synthase I/II/III large subunit: E8M01_08255, E8M01_10305, E8M01_15250, E8M01_18225, E8M01_18905, E8M01_19915, E8M01_20495, E8M01_22440, E8M01_24740, E8M01_31340; acetolactate synthase I/III small subunit: ilvN.
(7) (S)-2-Aceto-2-hydroxybutanoate <=> (R)-3-Hydroxy-3-methyl-2-oxopentanoate (R05069, EC 1.1.1.86). Catalysed by ketol-acid reductoisomerase: ilvC.
(8) (R)-3-Hydroxy-3-methyl-2-oxopentanoate => (R)-2,3-Dihydroxy-3-methylpentanoate. (R)-2,3-Dihydroxy-3-methylpentanoate + NADP+ <=> (R)-3-Hydroxy-3-methyl-2-oxopentanoate + NADPH + H+ (R05068, EC 1.1.1.86). Catalysed by ketol-acid reductoisomerase: ilvC.
(9) (R)-2,3-Dihydroxy-3-methylpentanoate <=> (S)-3-Methyl-2-oxopentanoic acid. (R)-2,3-Dihydroxy-3-methylpentanoate <=> (S)-3-Methyl-2-oxopentanoic acid + H2O (R05070, EC 4.2.1.9). Catalysed by dihydroxy-acid dehydratase: ilvD.
(10) (S)-3-Methyl-2-oxopentanoic acid <=> L-Isoleucine. L-Isoleucine + 2-Oxoglutarate <=> (S)-3-Methyl-2-oxopentanoic acid + L-Glutamate (R02199, EC 2.6.1.42). Catalysed by branched-chain amino acid aminotransferase: E8M01_05300, E8M01_21130.

## De novo purine biosynthesis, PRPP + glutamine => IMP (module M00048, complete in this genome)
(1) 5-Phospho-alpha-D-ribose 1-diphosphate + L-Glutamine <=> 5-Phosphoribosylamine. 5-Phosphoribosylamine + Diphosphate + L-Glutamate <=> L-Glutamine + 5-Phospho-alpha-D-ribose 1-diphosphate + H2O (R01072, EC 2.4.2.14). Catalysed by amidophosphoribosyltransferase: E8M01_29750.
(2) 5-Phosphoribosylamine <=> 5'-Phosphoribosylglycinamide. ATP + 5-Phosphoribosylamine + Glycine <=> ADP + Orthophosphate + 5'-Phosphoribosylglycinamide (R04144, EC 6.3.4.13). Catalysed by phosphoribosylamine---glycine ligase: purD (E8M01_16945).
(3) 5'-Phosphoribosylglycinamide <=> 5'-Phosphoribosyl-N-formylglycinamide. 10-Formyltetrahydrofolate + 5'-Phosphoribosylglycinamide <=> Tetrahydrofolate + 5'-Phosphoribosyl-N-formylglycinamide (R04325, EC 2.1.2.2). Catalysed by phosphoribosylglycinamide formyltransferase 1: E8M01_29925.
(4) 5'-Phosphoribosyl-N-formylglycinamide <=> 2-(Formamido)-N1-(5'-phosphoribosyl)acetamidine. ATP + 5'-Phosphoribosyl-N-formylglycinamide + L-Glutamine + H2O <=> ADP + Orthophosphate + 2-(Formamido)-N1-(5'-phosphoribosyl)acetamidine + L-Glutamate (R04463, EC 6.3.5.3). Catalysed by phosphoribosylformylglycinamidine synthase subunit PurS: purS (E8M01_00675); phosphoribosylformylglycinamidine synthase subunit PurQ / glutaminase: purQ (E8M01_00665); phosphoribosylformylglycinamidine synthase subunit PurL: purL (E8M01_00660).
(5) 2-(Formamido)-N1-(5'-phosphoribosyl)acetamidine <=> Aminoimidazole ribotide. ATP + 2-(Formamido)-N1-(5'-phosphoribosyl)acetamidine <=> ADP + Orthophosphate + Aminoimidazole ribotide (R04208, EC 6.3.3.1). Catalysed by phosphoribosylformylglycinamidine cyclo-ligase: E8M01_29930.
(6) Aminoimidazole ribotide <=> 5-Carboxyamino-1-(5-phospho-D-ribosyl)imidazole. ATP + Aminoimidazole ribotide + HCO3- <=> ADP + Orthophosphate + 5-Carboxyamino-1-(5-phospho-D-ribosyl)imidazole (R07404, EC 6.3.4.18). Catalysed by 5-(carboxyamino)imidazole ribonucleotide synthase: E8M01_05025.
(7) 5-Carboxyamino-1-(5-phospho-D-ribosyl)imidazole <=> 1-(5-Phospho-D-ribosyl)-5-amino-4-imidazolecarboxylate (R07405, EC 5.4.99.18). Catalysed by 5-(carboxyamino)imidazole ribonucleotide mutase: purE (E8M01_05030).
(8) 1-(5-Phospho-D-ribosyl)-5-amino-4-imidazolecarboxylate <=> 1-(5'-Phosphoribosyl)-5-amino-4-(N-succinocarboxamide)-imidazole. ATP + 1-(5-Phospho-D-ribosyl)-5-amino-4-imidazolecarboxylate + L-Aspartate <=> ADP + Orthophosphate + 1-(5'-Phosphoribosyl)-5-amino-4-(N-succinocarboxamide)-imidazole (R04591, EC 6.3.2.6). Catalysed by phosphoribosylaminoimidazole-succinocarboxamide synthase: E8M01_00690, E8M01_08710.
